HOP92 (SysBioChalmers/EnzymeConstrained_humanModels): Glycerolipid metabolism
Organism: Homo sapiens
74 reactions and 40 genes.

1. HMR_0453, EC 1.1.1.1, 1.1.1.2, 1.1.1.21, 1.1.1.72
   glyceraldehyde + H+ + NADPH ⇌ glycerol + NADP+  (cytosol)
   Genes: AKR1B1 or AKR1A1 or ADH5 or AKR1B10
   Evidence: PMID 11716357, 6753936, 6815419, 8916913, 9693960

2. HMR_0456, EC 1.2.1.3
   glyceraldehyde + H2O + NAD+ → glycerate + 2 H+ + NADH  (cytosol)
   Genes: ALDH3A2 or ALDH2 or ALDH1B1 or ALDH9A1 or ALDH7A1
   Evidence: PMID 12705826, 170276, 6189823, 6285247, 8155713

3. HMR_0458, EC 1.1.1.1, 1.1.1.2, 1.1.1.21, 1.1.1.72
   glycerol + NADP+ → glyceraldehyde + H+ + NADPH  (mitochondria)
   Genes: AKR1B1 or AKR1A1 or ADH5 or AKR1B10
   Evidence: PMID 11716357, 6753936, 6815419, 8916913, 9693960

4. HMR_0459, EC 1.2.1.3
   glyceraldehyde + H2O + NAD+ → glycerate + 2 H+ + NADH  (mitochondria)
   Genes: ALDH3A2 or ALDH2 or ALDH1B1 or ALDH9A1 or ALDH7A1
   Evidence: PMID 12705826, 170276, 6189823, 6285247, 8155713

5. HMR_0486, EC 2.3.1.15
   lauroyl-CoA + sn-glycerol-3-phosphate → 1-acylglycerol-3P-laur + CoA  (cytosol)
   Genes: GPAM or GPAT3 or GPAT4
   Evidence: PMID 12573444, 17170135, 17389595

6. HMR_0487, EC 2.3.1.15
   sn-glycerol-3-phosphate + tridecanoyl-CoA → 1-acylglycerol-3P-tridec + CoA  (cytosol)
   Genes: GPAM or GPAT3 or GPAT4
   Evidence: PMID 12573444, 17170135, 17389595

7. HMR_0488, EC 2.3.1.15
   myristoyl-CoA + sn-glycerol-3-phosphate → 1-acylglycerol-3P-myrist + CoA  (cytosol)
   Genes: GPAM or GPAT3 or GPAT4
   Evidence: PMID 12573444, 17170135, 17389595

8. HMR_0489, EC 2.3.1.15
   (9E)-tetradecenoyl-CoA + sn-glycerol-3-phosphate → 1-acylglycerol-3P-9-tetrade + CoA  (cytosol)
   Genes: GPAM or GPAT3 or GPAT4
   Evidence: PMID 12573444, 17170135, 17389595

9. HMR_0490, EC 2.3.1.15
   (7Z)-tetradecenoyl-CoA + 2 H+ + sn-glycerol-3-phosphate → 1-acylglycerol-3P-7-tetrade + CoA  (cytosol)
   Genes: GPAM or GPAT3 or GPAT4
   Evidence: PMID 12573444, 17170135, 17389595

10. HMR_0491, EC 2.3.1.15
   5-tetradecenoyl-CoA + sn-glycerol-3-phosphate → 1-acylglycerol-3P-5-tetrade + CoA  (cytosol)
   Genes: GPAM or GPAT3 or GPAT4
   Evidence: PMID 12573444, 17170135, 17389595

11. HMR_0492, EC 2.3.1.15
   pentadecanoyl-CoA + sn-glycerol-3-phosphate → 1-acylglycerol-3P-pentade + CoA  (cytosol)
   Genes: GPAM or GPAT3 or GPAT4
   Evidence: PMID 12573444, 17170135, 17389595

12. HMR_0493, EC 2.3.1.15
   palmitoyl-CoA + sn-glycerol-3-phosphate → 1-acylglycerol-3P-palm + CoA  (cytosol)
   Genes: GPAM or GPAT3 or GPAT4
   Evidence: PMID 12573444, 17170135, 17389595

13. HMR_0494, EC 2.3.1.15
   palmitoleoyl-CoA + sn-glycerol-3-phosphate → 1-acylglycerol-3P-palmn + CoA  (cytosol)
   Genes: GPAM or GPAT3 or GPAT4
   Evidence: PMID 12573444, 17170135, 17389595

14. HMR_0495, EC 2.3.1.15
   7-hexadecenoyl-CoA + sn-glycerol-3-phosphate → 1-acylglycerol-3P-7-hexade + CoA  (cytosol)
   Genes: GPAM or GPAT3 or GPAT4
   Evidence: PMID 12573444, 17170135, 17389595

15. HMR_0496, EC 2.3.1.15
   heptadecanoyl-CoA + sn-glycerol-3-phosphate → 1-acylglycerol-3P-heptade + CoA  (cytosol)
   Genes: GPAM or GPAT3 or GPAT4
   Evidence: PMID 12573444, 17170135, 17389595

16. HMR_0497, EC 2.3.1.15
   (10Z)-heptadecenoyl-CoA + sn-glycerol-3-phosphate → 1-acylglycerol-3P-10-heptade + CoA  (cytosol)
   Genes: GPAM or GPAT3 or GPAT4
   Evidence: PMID 12573444, 17170135, 17389595

17. HMR_0498, EC 2.3.1.15
   9-heptadecenoyl-CoA + sn-glycerol-3-phosphate → 1-acylglycerol-3P-9-heptade + CoA  (cytosol)
   Genes: GPAM or GPAT3 or GPAT4
   Evidence: PMID 12573444, 17170135, 17389595

18. HMR_0499, EC 2.3.1.15
   sn-glycerol-3-phosphate + stearoyl-CoA → 1-acylglycerol-3P-stea + CoA  (cytosol)
   Genes: GPAM or GPAT3 or GPAT4
   Evidence: PMID 12573444, 17170135, 17389595

19. HMR_0500, EC 2.3.1.15
   (13Z)-octadecenoyl-CoA + sn-glycerol-3-phosphate → 1-acylglycerol-3P-13-octade + CoA  (cytosol)
   Genes: GPAM or GPAT3 or GPAT4
   Evidence: PMID 12573444, 17170135, 17389595

20. HMR_0501, EC 2.3.1.15
   cis-vaccenoyl-CoA + sn-glycerol-3-phosphate → 1-acylglycerol-3P-cis-vac + CoA  (cytosol)
   Genes: GPAM or GPAT3 or GPAT4
   Evidence: PMID 12573444, 17170135, 17389595

21. HMR_0502, EC 2.3.1.15
   oleoyl-CoA + sn-glycerol-3-phosphate → 1-acylglycerol-3P-ol + CoA  (cytosol)
   Genes: GPAM or GPAT3 or GPAT4
   Evidence: PMID 12573444, 17170135, 17389595

22. HMR_0503, EC 2.3.1.15
   (9E)-octadecenoyl-CoA + sn-glycerol-3-phosphate → 1-acylglycerol-3P-9-octade + CoA  (cytosol)
   Genes: GPAM or GPAT3 or GPAT4
   Evidence: PMID 12573444, 17170135, 17389595

23. HMR_0504, EC 2.3.1.15
   (7Z)-octadecenoyl-CoA + sn-glycerol-3-phosphate → 1-acylglycerol-3P-7-octade + CoA  (cytosol)
   Genes: GPAM or GPAT3 or GPAT4
   Evidence: PMID 12573444, 17170135, 17389595

24. HMR_0505, EC 2.3.1.15
   (6Z,9Z)-octadecadienoyl-CoA + sn-glycerol-3-phosphate → 1-acylglycerol-3P-6,9-octa + CoA  (cytosol)
   Genes: GPAM or GPAT3 or GPAT4
   Evidence: PMID 12573444, 17170135, 17389595

25. HMR_0506, EC 2.3.1.15
   nonadecanoyl-CoA + sn-glycerol-3-phosphate → 1-acylglycerol-3P-nanode + CoA  (cytosol)
   Genes: GPAM or GPAT3 or GPAT4

26. HMR_0507, EC 2.3.1.15
   eicosanoyl-CoA + sn-glycerol-3-phosphate → 1-acylglycerol-3P-eico + CoA  (cytosol)
   Genes: GPAM or GPAT3 or GPAT4
   Evidence: PMID 12573444, 17170135, 17389595

27. HMR_0508, EC 2.3.1.15
   (13Z)-eicosenoyl-CoA + sn-glycerol-3-phosphate → 1-acylglycerol-3P-13-eicose + CoA  (cytosol)
   Genes: GPAM or GPAT3 or GPAT4
   Evidence: PMID 12573444, 17170135, 17389595

28. HMR_0509, EC 2.3.1.15
   (11Z)-eicosenoyl-CoA + sn-glycerol-3-phosphate → 1-acylglycerol-3P-11-eico + CoA  (cytosol)
   Genes: GPAM or GPAT3 or GPAT4
   Evidence: PMID 12573444, 17170135, 17389595

29. HMR_0510, EC 2.3.1.15
   9-eicosenoyl-CoA + sn-glycerol-3-phosphate → 1-acylglycerol-3P-9-eicose + CoA  (cytosol)
   Genes: GPAM or GPAT3 or GPAT4
   Evidence: PMID 12573444, 17170135, 17389595

30. HMR_0511, EC 2.3.1.15
   (8Z,11Z)-eicosadienoyl-CoA + sn-glycerol-3-phosphate → 1-acylglycerol-3P-8,11-eico + CoA  (cytosol)
   Genes: GPAM or GPAT3 or GPAT4
   Evidence: PMID 12573444, 17170135, 17389595

31. HMR_0512, EC 2.3.1.15
   (5Z,8Z,11Z)-eicosatrienoyl-CoA + sn-glycerol-3-phosphate → 1-acylglycerol-3P-5,8,11-eico + CoA  (cytosol)
   Genes: GPAM or GPAT3 or GPAT4
   Evidence: PMID 12573444, 17170135, 17389595

32. HMR_0513, EC 2.3.1.15
   heneicosanoyl-CoA + sn-glycerol-3-phosphate → 1-acylglycerol-3P-heneico + CoA  (cytosol)
   Genes: GPAM or GPAT3 or GPAT4

33. HMR_0514, EC 2.3.1.15
   docosanoyl-CoA + sn-glycerol-3-phosphate → 1-acylglycerol-3P-docosa + CoA  (cytosol)
   Genes: GPAM or GPAT3 or GPAT4
   Evidence: PMID 12573444, 17170135, 17389595

34. HMR_0515, EC 2.3.1.15
   (13Z)-docosenoyl-CoA + sn-glycerol-3-phosphate → 1-acylglycerol-3P-13-docose + CoA  (cytosol)
   Genes: GPAM or GPAT3 or GPAT4
   Evidence: PMID 12573444, 17170135, 17389595

35. HMR_0516, EC 2.3.1.15
   (11Z)-docosenoyl-CoA + sn-glycerol-3-phosphate → 1-acylglycerol-3P-11-docose + CoA  (cytosol)
   Genes: GPAM or GPAT3 or GPAT4
   Evidence: PMID 12573444, 17170135, 17389595

36. HMR_0517, EC 2.3.1.15
   sn-glycerol-3-phosphate + tricosanoyl-CoA → 1-acylglycerol-3P-trico + CoA  (cytosol)
   Genes: GPAM or GPAT3 or GPAT4
   Evidence: PMID 12573444, 17170135, 17389595

37. HMR_0518, EC 2.3.1.15
   sn-glycerol-3-phosphate + tetracosanoyl-CoA → 1-acylglycerol-3P-tetraco + CoA  (cytosol)
   Genes: GPAM or GPAT3 or GPAT4
   Evidence: PMID 12573444, 17170135, 17389595

38. HMR_0519, EC 2.3.1.15
   (15Z)-tetracosenoyl-CoA + sn-glycerol-3-phosphate → 1-acylglycerol-3P-15-tetra + CoA  (cytosol)
   Genes: GPAM or GPAT3 or GPAT4
   Evidence: PMID 12573444, 17170135, 17389595

39. HMR_0520, EC 2.3.1.15
   hexacosanoyl-CoA + sn-glycerol-3-phosphate → 1-acylglycerol-3P-hexacosa + CoA  (cytosol)
   Genes: GPAM or GPAT3 or GPAT4
   Evidence: PMID 12573444, 17170135, 17389595

40. HMR_0521, EC 2.3.1.15
   hexacosenoyl-CoA + sn-glycerol-3-phosphate → 1-acylglycerol-3P-hexecose + CoA  (cytosol)
   Genes: GPAM or GPAT3 or GPAT4
   Evidence: PMID 12573444, 17170135, 17389595

41. HMR_0522, EC 2.3.1.15
   linolenoyl-CoA + sn-glycerol-3-phosphate → 1-acylglycerol-3P-linolen + CoA  (cytosol)
   Genes: GPAM or GPAT3 or GPAT4
   Evidence: PMID 12573444, 17170135, 17389595

42. HMR_0523, EC 2.3.1.15
   (6Z,9Z,12Z,15Z)-octadecatetraenoyl-CoA + sn-glycerol-3-phosphate → 1-acylglycerol-3P-6,9,12,15-octa + CoA  (cytosol)
   Genes: GPAM or GPAT3 or GPAT4
   Evidence: PMID 12573444, 17170135, 17389595

43. HMR_0524, EC 2.3.1.15
   (8Z,11Z,14Z,17Z)-eicosatetraenoyl-CoA + sn-glycerol-3-phosphate → 1-acylglycerol-3P-8,11,14,17-eico + CoA  (cytosol)
   Genes: GPAM or GPAT3 or GPAT4
   Evidence: PMID 12573444, 17170135, 17389595

44. HMR_0525, EC 2.3.1.15
   (5Z,8Z,11Z,14Z,17Z)-eicosapentaenoyl-CoA + sn-glycerol-3-phosphate → 1-acylglycerol-3P-5,8,11,14,17-eico + CoA  (cytosol)
   Genes: GPAM or GPAT3 or GPAT4
   Evidence: PMID 12573444, 17170135, 17389595

45. HMR_0526, EC 2.3.1.15
   (7Z,10Z,13Z,16Z,19Z)-docosapentaenoyl-CoA + sn-glycerol-3-phosphate → 1-acylglycerol-3P-7,10,13,16,19-docosa + CoA  (cytosol)
   Genes: GPAM or GPAT3 or GPAT4
   Evidence: PMID 12573444, 17170135, 17389595

46. HMR_0527, EC 2.3.1.15
   (9Z,12Z,15Z,18Z,21Z)-tetracosapentaenoyl-CoA + sn-glycerol-3-phosphate → 1-acylglycerol-3P-9,12,15,18,21-tetra + CoA  (cytosol)
   Genes: GPAM or GPAT3 or GPAT4
   Evidence: PMID 12573444, 17170135, 17389595

47. HMR_0528, EC 2.3.1.15
   (6Z,9Z,12Z,15Z,18Z,21Z)-tetracosahexaenoyl-CoA + sn-glycerol-3-phosphate → 1-acylglycerol-3P-6,9,12,15,18,21-tetra + CoA  (cytosol)
   Genes: GPAM or GPAT3 or GPAT4
   Evidence: PMID 12573444, 17170135, 17389595

48. HMR_0529, EC 2.3.1.15
   (4Z,7Z,10Z,13Z,16Z,19Z)-docosahexaenoyl-CoA + sn-glycerol-3-phosphate → 1-acylglycerol-3P-4,7,10,13,16,19-doco + CoA  (cytosol)
   Genes: GPAM or GPAT3 or GPAT4
   Evidence: PMID 12573444, 17170135, 17389595

49. HMR_0530, EC 2.3.1.15
   (11Z,14Z,17Z)-eicosatrienoyl-CoA + sn-glycerol-3-phosphate → 1-acylglycerol-3P-11,14,17-eico + CoA  (cytosol)
   Genes: GPAM or GPAT3 or GPAT4
   Evidence: PMID 12573444, 17170135, 17389595

50. HMR_0531, EC 2.3.1.15
   13,16,19-docosatrienoyl-CoA + sn-glycerol-3-phosphate → 1-acylglycerol-3P-13,16,19-doco + CoA  (cytosol)
   Genes: GPAM or GPAT3 or GPAT4
   Evidence: PMID 12573444, 17170135, 17389595

51. HMR_0532, EC 2.3.1.15
   10,13,16,19-docosatetraenoyl-CoA + sn-glycerol-3-phosphate → 1-acylglycerol-3P-10,13,16,19-doco + CoA  (cytosol)
   Genes: GPAM or GPAT3 or GPAT4
   Evidence: PMID 12573444, 17170135, 17389595

52. HMR_0533, EC 2.3.1.15
   12,15,18,21-tetracosatetraenoyl-CoA + sn-glycerol-3-phosphate → 1-acylglycerol-3P-12,15,18,21-tetra + CoA  (cytosol)
   Genes: GPAM or GPAT3 or GPAT4
   Evidence: PMID 12573444, 17170135, 17389595

53. HMR_0534, EC 2.3.1.15
   linoleoyl-CoA + sn-glycerol-3-phosphate → 1-acylglycerol-3P-lin + CoA  (cytosol)
   Genes: GPAM or GPAT3 or GPAT4
   Evidence: PMID 12573444, 17170135, 17389595

54. HMR_0535, EC 2.3.1.15
   gamma-linolenoyl-CoA + sn-glycerol-3-phosphate → 1-acylglycerol-3P-gamma-lin + CoA  (cytosol)
   Genes: GPAM or GPAT3 or GPAT4
   Evidence: PMID 12573444, 17170135, 17389595

55. HMR_0536, EC 2.3.1.15
   dihomo-gamma-linolenoyl-CoA + sn-glycerol-3-phosphate → 1-acylglycerol-3P-dihomo-gamma + CoA  (cytosol)
   Genes: GPAM or GPAT3 or GPAT4
   Evidence: PMID 12573444, 17170135, 17389595

56. HMR_0537, EC 2.3.1.15
   arachidonyl-CoA + sn-glycerol-3-phosphate → 1-acylglycerol-3P-arach + CoA  (cytosol)
   Genes: GPAM or GPAT3 or GPAT4
   Evidence: PMID 12573444, 17170135, 17389595

57. HMR_0538, EC 2.3.1.15
   (7Z,10Z,13Z,16Z)-docosatetraenoyl-CoA + sn-glycerol-3-phosphate → 1-acylglycerol-3P-7,10,13,16-docosa + CoA  (cytosol)
   Genes: GPAM or GPAT3 or GPAT4
   Evidence: PMID 12573444, 17170135, 17389595

58. HMR_0539, EC 2.3.1.15
   (9Z,12Z,15Z,18Z)-tetracosatetraenoyl-CoA + sn-glycerol-3-phosphate → 1-acylglycerol-3P-9,12,15,18-tetraco + CoA  (cytosol)
   Genes: GPAM or GPAT3 or GPAT4
   Evidence: PMID 12573444, 17170135, 17389595

59. HMR_0540, EC 2.3.1.15
   (6Z,9Z,12Z,15Z,18Z)-tetracosapentaenoyl-CoA + sn-glycerol-3-phosphate → 1-acylglycerol-3P-6,9,12,15,18-tetraco + CoA  (cytosol)
   Genes: GPAM or GPAT3 or GPAT4
   Evidence: PMID 12573444, 17170135, 17389595

60. HMR_0541, EC 2.3.1.15
   (4Z,7Z,10Z,13Z,16Z)-docosapentaenoyl-CoA + sn-glycerol-3-phosphate → 1-acylglycerol-3P-4,7,10,13,16-docosa + CoA  (cytosol)
   Genes: GPAM or GPAT3 or GPAT4
   Evidence: PMID 12573444, 17170135, 17389595

61. HMR_0542, EC 2.3.1.15
   (11Z,14Z)-eicosadienoyl-CoA + sn-glycerol-3-phosphate → 1-acylglycerol-3P-11,14-eicosa + CoA  (cytosol)
   Genes: GPAM or GPAT3 or GPAT4
   Evidence: PMID 12573444, 17170135, 17389595

62. HMR_0543, EC 2.3.1.15
   (13Z,16Z)-docosadienoyl-CoA + sn-glycerol-3-phosphate → 1-acylglycerol-3P-13,16-docosa + CoA  (cytosol)
   Genes: GPAM or GPAT3 or GPAT4
   Evidence: PMID 12573444, 17170135, 17389595

63. HMR_0544, EC 2.3.1.15
   10,13,16-docosatrienoyl-CoA + sn-glycerol-3-phosphate → 1-acylglycerol-3P-10,13,16-docosa + CoA  (cytosol)
   Genes: GPAM or GPAT3 or GPAT4
   Evidence: PMID 12573444, 17170135, 17389595

64. HMR_0673, EC 2.7.1.94
   1-acylglycerol-LD-TG1 pool + ATP → 1-acylglycerol-3P-LD-TG1 pool + ADP  (cytosol)
   Genes: AGK

65. HMR_0588, EC 2.3.1.51
   1-acylglycerol-3P-LD-TG1 pool + acyl-CoA-LD-TG2 pool → CoA + phosphatidate-LD-TAG pool  (cytosol)
   Genes: ABHD5 or AGPAT4 or MBOAT2 or AGPAT5 or AGPAT3 or AGPAT2 or LCLAT1 or AGPAT1
   Evidence: PMID 16620771

66. HMR_0596, EC 3.1.3.4
   H2O + phosphatidate-LD-TAG pool → 1,2-diacylglycerol-LD-TAG pool + Pi  (cytosol)
   Genes: PLPP1 or LPIN2 or PLPPR2 or PLPPR3 or LPIN3 or LPIN1 or PLPP2 or PLPP5 or PLPP3 or PLPP4
   Evidence: PMID 15258914, 8403799

67. HMR_0674, EC 2.7.1.94
   1-acylglycerol-LD-PC pool + ATP → 1-acylglycerol-3P-LD-PC pool + ADP + H+  (cytosol)
   Genes: AGK

68. HMR_0675, EC 2.7.1.94
   1-acylglycerol-LD-PE pool + ATP → 1-acylglycerol-3P-LD-PE pool + ADP + H+  (cytosol)
   Genes: AGK

69. HMR_0676, EC 2.7.1.94
   1-acylglycerol-LD-PS pool + ATP → 1-acylglycerol-3P-LD-PS pool + ADP + H+  (cytosol)
   Genes: AGK

70. HMR_0677, EC 2.7.1.94
   1-acylglycerol-LD-PI pool + ATP → 1-acylglycerol-3P-LD-PI pool + ADP + H+  (cytosol)
   Genes: AGK

71. Acylglycerol Kinase, EC 2.7.1.94
   1-acylglycerol-LD-SM pool + ATP → 1-acylglycerol-3P-LD-SM pool + ADP + H+  (cytosol)
   Genes: AGK

72. HMR_4390, EC 3.1.3.1
   DHAP + H2O ⇌ glycerone + Pi  (extracellular)
   Genes: ALPP
   Evidence: PMID 1730777, 3042787

73. HMR_5254, EC 3.1.1.4
   H2O + PC-LD pool → 2-lysolecithin pool + fatty acid-LD-PC pool  (lysosome)
   Genes: PLA2G4C or PLA2G12A or JMJD7-PLA2G4B or PLAAT3 or PLA2G6 or PLA2G4B
   Evidence: PMID 11275266, 14744027, 7356635

74. HMR_7599, EC 2.7.8.1
   1-alkyl-2-acylglycerol + CDP-ethanolamine → 1-alkyl-2-acylglycerophosphoethanolamine + CMP  (cytosol)
   Genes: CEPT1 or SELENOI

Genes: AKR1B1, AKR1A1, ADH5, AKR1B10, ALDH3A2, ALDH2, ALDH1B1, ALDH9A1, ALDH7A1, GPAM, GPAT3, GPAT4, ABHD5, AGPAT4, MBOAT2, AGPAT5, AGPAT3, AGPAT2, LCLAT1, AGPAT1, PLPP1, LPIN2, PLPPR2, PLPPR3, LPIN3, LPIN1, PLPP2, PLPP5, PLPP3, PLPP4, AGK, ALPP, PLA2G4C, PLA2G12A, JMJD7-PLA2G4B, PLAAT3, PLA2G6, PLA2G4B, CEPT1, SELENOI